Lreu_MM4_1A (Lactobacillus_reuteri_MM41A_GEM): Folate Metabolism
Organism: Limosilactobacillus reuteri
11 reactions and 15 genes.
The model file names no subsystems; reactions are grouped by the subsystem or pathway that their identifiers have in BiGG, VMH, KEGG or MetaCyc, so a group may be only a fragment of its pathway.

1. dihydrofolate reductase
   7,8-Dihydrofolate + Nicotinamide adenine dinucleotide phosphate <=> Folate + H+ + Nicotinamide adenine dinucleotide phosphate - reduced  (cytosol)
   Genes: HMPREF0536_RS04695

2. Formate-tetrahydrofolate ligase, EC 6.3.4.3
   ATP + Formate + 5,6,7,8-Tetrahydrofolate => 10-Formyltetrahydrofolate + ADP + Phosphate  (cytosol)
   Genes: HMPREF0536_RS10570
   Rhea 20221, 20222; KEGG R00943; MetaNetX MNXR99672

3. Methenyltetrahydrofolate cyclohydrolase, EC 3.5.4.9
   H2O + 5,10-Methenyltetrahydrofolate <=> 10-Formyltetrahydrofolate + H+  (cytosol)
   Genes: HMPREF0536_RS06030
   Rhea 23700, 23701; KEGG R01655; MetaNetX MNXR101748

4. Glycine Cleavage System, EC 1.4.4.2, 1.8.1.4, 2.1.2.10
   Glycine + Nicotinamide adenine dinucleotide + 5,6,7,8-Tetrahydrofolate => CO2 + 5,10-Methylenetetrahydrofolate + Nicotinamide adenine dinucleotide - reduced + Ammonium  (cytosol)
   Genes: HMPREF0536_RS05390 and b2904_missing and b2903_missing and b2905_missing
   Rhea 27758, 27759; KEGG R01221; MetaNetX MNXR100330

5. Methylenetetrahydrofolate dehydrogenase (NADP), EC 1.5.1.5
   5,10-Methylenetetrahydrofolate + Nicotinamide adenine dinucleotide phosphate <=> 5,10-Methenyltetrahydrofolate + Nicotinamide adenine dinucleotide phosphate - reduced  (cytosol)
   Genes: HMPREF0536_RS06030
   Rhea 22812, 22813; KEGG R01220; MetaNetX MNXR101749

6. Tetrahydrofolate aminomethyltransferase, EC 2.1.2.10
   H2O + 5,10-Methenyltetrahydrofolate => 5-Formyltetrahydrofolate + H+  (cytosol)
   Genes: HMPREF0536_RS02610
   Rhea 34767, 34768; KEGG R02300; MetaNetX MNXR99614

7. 5 formyltetrahydrofolate cyclo ligase, EC 6.3.3.2
   5-Formyltetrahydrofolate + ATP => ADP + 5,10-Methenyltetrahydrofolate + Phosphate  (cytosol)
   Genes: HMPREF0536_RS06160 or HMPREF0536_RS05940

8. 2-amino-4-hydroxy-6-hydroxymethyldihydropteridine diphosphokinase
   2 Amino 4 hydroxy 6 hydroxymethyl 7 8 dihydropteridine + ATP => 2 Amino 4 hydroxy 6 hydroxymethyl 7 8 dihydropteridine diphosphate + AMP + H+  (cytosol)
   Genes: HMPREF0536_RS06510 or HMPREF0536_RS06515
   MetaNetX MNXR100693

9. Dihydropteroate synthase, EC 2.5.1.15
   2 Amino 4 hydroxy 6 hydroxymethyl 7 8 dihydropteridine diphosphate + 4-Aminobenzoate => Dihydropteroate + Diphosphate  (cytosol)
   Genes: HMPREF0536_RS06495
   Rhea 19949, 19950; KEGG R03067; MetaNetX MNXR97439

10. TetrahydrofolateL glutamate gamma ligase  ADP forming, EC 6.3.2.17
   ATP + L-Glutamate + 5,6,7,8-Tetrahydrofolate <=> ADP + H+ + Phosphate + Tetrahydrofolyl Glu 2  (cytosol)
   Genes: HMPREF0536_RS06505 or HMPREF0536_RS02880
   MetaNetX MNXR104808

11. Unk 49
   2-Amino-4-hydroxy-6-(erythro-1,2,3-trihydroxypropyl)dihydropteridine triphosphate [cytosol] + 2 H2O [cytosol] => Dihydroneopterin [default] + H+ [cytosol] + Phosphate [cytosol] + Diphosphate [cytosol]

Genes: HMPREF0536_RS04695, HMPREF0536_RS06495, HMPREF0536_RS06160, HMPREF0536_RS05940, HMPREF0536_RS10570, HMPREF0536_RS05390, b2904_missing, b2903_missing, b2905_missing, HMPREF0536_RS06510, HMPREF0536_RS06515, HMPREF0536_RS06030, HMPREF0536_RS02610, HMPREF0536_RS06505, HMPREF0536_RS02880